One subsystem of AGORA2 Bacillus cereus AH820, a genome-scale metabolic model of Bacillus cereus AH820, version 2.01: 6 reactions and 4 genes.

- CMP-N-acetyl-beta-neuraminate(2-) + alpha-N-acetylneuraminosyl-(2->3)-beta-D-galactosyl-(1->4)-beta-D-glucosylceramide(1-) <-> CMP + GD3 + H+ in the cytosol. CMP-N-acetylneuraminate:alpha-N-acetylneuraminyl-2,3-beta-D-galactoside alpha-2,8-N-acetylneuraminyltransferase, encoded by BCAH820_RS20925.
- alpha-N-Acetylneuraminyl-2,3-beta-D-galactosyl-R + CMP-N-acetyl-beta-neuraminate(2-) <-> alpha-N-Acetylneuraminyl-2,8-alpha-N-acetylneuraminyl-2,3-beta-D- galactosyl-R + CMP + H+ in the cytosol. CMP-N-acetylneuraminate:alpha-N-acetylneuraminyl-2,3-beta-D-galactoside alpha-2,8-N-acetylneuraminyltransferase, encoded by BCAH820_RS20925.
- N-acetylneuraminate + GT1b <-> GQ1 + H2O in the cytosol. Acylneuraminyl hydrolase, encoded by BCAH820_RS15230.
- N-acetylneuraminate + D-galactosyl-N-acylsphingosine + H+ <-> N-Acetylneuraminyl-Galactosylceramide + H2O in the cytosol. Acylneuraminyl hydrolase, encoded by BCAH820_RS15230.
- Acetyl-CoA + beta-D-Galactoside <-> 6-Acetyl-beta-D-galactoside + CoA in the cytosol. Acyl-CoA:beta-D-galactoside 6-acetyltransferase, encoded by WP_033665354.1.
- ganglioside GM1 + H2O <-> N-Acetyl-D-galactosaminyl-1,4-beta-N-acetylneuraminyl-2,3-alpha-D- galactosyl-1,4-beta-D-glucosylceramide + D-Galactose in the cytosol. D-Galactosyl-N-acetyl-D-galactosaminyl-(N-acetylneuraminyl)-D- galactosyl-D-glucosylceramide galactohydrolase, encoded by BCAH820_RS01585.

Subsystem: N-glycan degradation